Gut microbiome atlas model msp_0538: Valine, leucine and isoleucine degradation
Organism: Phascolarctobacterium succinatutens (metagenomic species pangenome msp_0538)
6 reactions.
The model file names no subsystems; reactions are grouped by the subsystem or pathway that their identifiers have in BiGG, VMH, KEGG or MetaCyc, so a group may be only a fragment of its pathway.

- L-methylmalonyl-CoA <=> Succinyl-CoA in the cytosol. (R)-2-Methyl-3-oxopropanoyl-CoA CoA-carbonylmutase (EC 5.4.99.2), no gene assigned.
- 2-Oxoglutarate + L-Leucine <=> L-Glutamate + 4MOP in the cytosol. L-Leucine:2-oxoglutarate aminotransferase (EC 2.6.1.42, 2.6.1.6, 2.6.1.67), no gene assigned.
- 2-Oxoglutarate + L-Valine <=> L-Glutamate + 3-Methyl-2-oxobutanoate in the cytosol. L-Valine:2-oxoglutarate aminotransferase (EC 2.6.1.42, 2.6.1.6), no gene assigned.
- ATP + Propionyl-CoA + H2CO3 => ADP + Phosphate + H+ + D-methylmalonyl-CoA in the cytosol. Propanoyl-CoA:carbon-dioxide ligase (ADP-forming) (EC 6.4.1.3), no gene assigned.
- L-methylmalonyl-CoA <=> D-methylmalonyl-CoA in the cytosol. (R)-2-Methyl-3-oxopropanoyl-CoA 2-epimerase (EC 5.1.99.1), no gene assigned.
- FADH2 + Dimethylacryloyl-CoA => FAD + Isovaleryl-CoA in the cytosol. 3-Methylbutanoyl-CoA:(acceptor) 2,3-oxidoreductase (EC 1.3.99.3, 1.3.99.10), no gene assigned.